One subsystem of SRR9220682.asm1 (Gibbons-Lab/2021_microbiome_course_data), a genome-scale metabolic model of an organism or community that the file does not name: 7 reactions and 10 genes.
The model file names no subsystems; reactions are grouped by the subsystem or pathway that their identifiers have in BiGG, VMH, KEGG or MetaCyc, so a group may be only a fragment of its pathway.

reaction | equation | compartment | EC | gene rule | PMID
Galactose-6-phosphate isomerase | D-Galactose 6-phosphate <=> D-Tagatose 6-phosphate | cytosol | - | k141_17_91 | -
CT6PT | CTP + D-Tagatose 6-phosphate => CDP + H+ + D-Tagatose 1,6-biphosphate | cytosol | - | k141_17_61 or k141_93_11 | -
IT6PT | ITP + D-Tagatose 6-phosphate => H+ + IDP + D-Tagatose 1,6-biphosphate | cytosol | - | k141_112_151 or k141_47_138 | -
UT6PT | D-Tagatose 6-phosphate + UTP => H+ + D-Tagatose 1,6-biphosphate + UDP | cytosol | - | k141_17_61 or k141_93_11 | -
Aldose 1-epimerase (galactose) | Beta D-Galactose => D-Galactose | cytosol | 5.1.3.3 | k141_112_137 or k141_46_10 | -
Galactose 1 phosphate uridylyltransferase | Alpha-D-Galactose 1-phosphate + H+ + UTP <=> Diphosphate + UDPgalactose | cytosol | 2.7.7.10, 2.7.7.64 | k141_113_136 or k141_96_208 | -
Raffinose galactohydrolase | H2O + Raffinose => D-Galactose + Sucrose | cytosol | 3.2.1.22 | k141_112_136 | -

Genes: k141_17_61, k141_93_11, k141_17_91, k141_112_137, k141_46_10, k141_113_136, k141_96_208, k141_112_151, k141_47_138, k141_112_136

Subsystem: Galactose metabolism